One subsystem of filtered-Reactions.tbl (DriesClose/Validation-PaRMMoSaHN), a genome-scale metabolic model of an organism or community that the file does not name: 15 reactions and 9 genes.

1. cellobiose glucohydrolase, EC 3.2.1.21
   H2O + CELB => 2 beta-D-Glucose  (cytosol)
   Genes: EGBHEG_06150 or EGBHEG_06940 or EGBHEG_07695 or EGBHEG_07935 or EGBHEG_08315 or EGBHEG_08735 or EGBHEG_11200 or EGBHEG_12800 or EGBHEG_20945

2. cellobiose glucohydrolase, EC 3.2.1.21
   H2O + CELB => 2 D-Glucose  (cytosol)
   Genes: EGBHEG_06150 or EGBHEG_06940 or EGBHEG_07695 or EGBHEG_07935 or EGBHEG_08315 or EGBHEG_08735 or EGBHEG_11200 or EGBHEG_12800 or EGBHEG_20945

3. beta-glucosidase (methyl-alpha-D-glucoside), EC 3.2.1.21
   H2O + alpha-Methyl-D-glucoside <=> D-Glucose + Methanol  (cytosol)
   Genes: EGBHEG_06150 or EGBHEG_06940 or EGBHEG_07695 or EGBHEG_07935 or EGBHEG_08315 or EGBHEG_08735 or EGBHEG_11200 or EGBHEG_12800 or EGBHEG_20945

4. beta-glucosidase, EC 3.2.1.21
   H2O + beta-Methylglucoside <=> D-Glucose + Methanol  (cytosol)
   Genes: EGBHEG_06150 or EGBHEG_06940 or EGBHEG_07695 or EGBHEG_07935 or EGBHEG_08315 or EGBHEG_08735 or EGBHEG_11200 or EGBHEG_12800 or EGBHEG_20945

5. beta-D-Glucosyl-2-coumarinate glucohydrolase, EC 3.2.1.21
   H2O + beta-D-Glucosyl-2-coumarinate => D-Glucose + 2-Coumarinate  (cytosol)
   Genes: EGBHEG_06150 or EGBHEG_06940 or EGBHEG_07695 or EGBHEG_07935 or EGBHEG_08315 or EGBHEG_08735 or EGBHEG_11200 or EGBHEG_12800 or EGBHEG_20945

6. D-Glucoside glucohydrolase, EC 3.2.1.21
   H2O + D-Glucoside => D-Glucose + ROH  (cytosol)
   Genes: EGBHEG_06150 or EGBHEG_06940 or EGBHEG_07695 or EGBHEG_07935 or EGBHEG_08315 or EGBHEG_08735 or EGBHEG_11200 or EGBHEG_12800 or EGBHEG_20945

7. Cyanoglycoside glucohydrolase, EC 3.2.1.21
   H2O + Cyanoglycoside => D-Glucose + Cyanohydrin  (cytosol)
   Genes: EGBHEG_06150 or EGBHEG_06940 or EGBHEG_07695 or EGBHEG_07935 or EGBHEG_08315 or EGBHEG_08735 or EGBHEG_11200 or EGBHEG_12800 or EGBHEG_20945
   KEGG R04949; MetaNetX MNXR109242

8. cellobiose glucohydrolase, EC 3.2.1.21
   H2O + beta-Cellobiose => 2 beta-D-Glucose  (cytosol)
   Genes: EGBHEG_06150 or EGBHEG_06940 or EGBHEG_07695 or EGBHEG_07935 or EGBHEG_08315 or EGBHEG_08735 or EGBHEG_11200 or EGBHEG_12800 or EGBHEG_20945

9. cellobiose glucohydrolase, EC 3.2.1.21
   H2O + alpha-Cellobiose => 2 ALPHA-D-GLUCOSE  (cytosol)
   Genes: EGBHEG_06150 or EGBHEG_06940 or EGBHEG_07695 or EGBHEG_07935 or EGBHEG_08315 or EGBHEG_08735 or EGBHEG_11200 or EGBHEG_12800 or EGBHEG_20945

10. Cyanoglycoside glucohydrolase, EC 3.2.1.21
   H2O + Cyanoglycoside => beta-D-Glucose + Cyanohydrin  (cytosol)
   Genes: EGBHEG_06150 or EGBHEG_06940 or EGBHEG_07695 or EGBHEG_07935 or EGBHEG_08315 or EGBHEG_08735 or EGBHEG_11200 or EGBHEG_12800 or EGBHEG_20945

11. Cyanoglycoside glucohydrolase, EC 3.2.1.21
   H2O + Cyanoglycoside => Cyanohydrin + ALPHA-D-GLUCOSE  (cytosol)
   Genes: EGBHEG_06150 or EGBHEG_06940 or EGBHEG_07695 or EGBHEG_07935 or EGBHEG_08315 or EGBHEG_08735 or EGBHEG_11200 or EGBHEG_12800 or EGBHEG_20945

12. beta-D-Glucosyl-2-coumarinate glucohydrolase, EC 3.2.1.21
   H2O + beta-D-Glucosyl-2-coumarinate => beta-D-Glucose + 2-Coumarinate  (cytosol)
   Genes: EGBHEG_06150 or EGBHEG_06940 or EGBHEG_07695 or EGBHEG_07935 or EGBHEG_08315 or EGBHEG_08735 or EGBHEG_11200 or EGBHEG_12800 or EGBHEG_20945

13. beta-D-Glucosyl-2-coumarinate glucohydrolase, EC 3.2.1.21
   H2O + beta-D-Glucosyl-2-coumarinate => 2-Coumarinate + ALPHA-D-GLUCOSE  (cytosol)
   Genes: EGBHEG_06150 or EGBHEG_06940 or EGBHEG_07695 or EGBHEG_07935 or EGBHEG_08315 or EGBHEG_08735 or EGBHEG_11200 or EGBHEG_12800 or EGBHEG_20945

14. 1,4-beta-D-Glucan glucohydrolase, EC 3.2.1.21
   H2O + Cellulose => beta-D-Glucose  (cytosol)
   Genes: EGBHEG_06150 or EGBHEG_06940 or EGBHEG_07695 or EGBHEG_07935 or EGBHEG_08315 or EGBHEG_08735 or EGBHEG_11200 or EGBHEG_12800 or EGBHEG_20945

15. Extracellular cellulose degradation, EC 3.2.1.21
   499 H2O + Cellulose-e0 => 500 D-Glucose  (extracellular space)
   Genes: EGBHEG_06150 or EGBHEG_06940 or EGBHEG_07695 or EGBHEG_07935 or EGBHEG_08315 or EGBHEG_08735 or EGBHEG_11200 or EGBHEG_12800 or EGBHEG_20945

Subsystem: coumarin biosynthesis (via 2-coumarate)